One subsystem of Acinetobacter_pittii_TG6411_SEED_model (opencobra/COBRA.papers), a genome-scale metabolic model of Acinetobacter pittii TG6411: 4 reactions and 7 genes.
The model file names no subsystems; reactions are grouped by the subsystem or pathway that their identifiers have in BiGG, VMH, KEGG or MetaCyc, so a group may be only a fragment of its pathway.

reaction | equation | compartment | EC | gene rule | PMID
ATP:D-tagatose-6-phosphate 1-phosphotransferase | ATP + D-Tagatose 6-phosphate <=> ADP + H+ + D-Tagatose 1,6-biphosphate | cytosol_0 | 2.7.1.11, 2.7.1.144, 2.7.1.56 | ((B801_RS0117315 or WP_005073931.1) and unknown gene) or WP_025466585.1 | -
UDPglucose 4-epimerase | UDP-glucose <=> UDP-galactose | cytosol_0 | 5.1.3.2 | B801_RS0104995 | -
D-Galactono-1,4-lactone hydroxyacylhydrolase | H2O + D-Galactono-1,4-lactone <=> H+ + D-Galactonate | cytosol_0 | 3.1.1.25 | WP_002120328.1 | -
2 dehydro 3 deoxy D galactonate 6 phosphate D glyceraldehyde 3 phosphate lyase pyruvate forming | 2-Dehydro-3-deoxy-D-galactonate 6-phosphate <=> Pyruvate + Glyceraldehyde3-phosphate | cytosol_0 | 4.1.2.21, 4.1.2.55 | WP_000338783.1 or B801_RS0100745 | -

Genes: B801_RS0117315, WP_005073931.1, WP_025466585.1, B801_RS0104995, WP_002120328.1, WP_000338783.1, B801_RS0100745

Subsystem: Galactose metabolism